One subsystem of CS_bin_22_pep (JianfengLiu1/Biohydrogen_GEMs_iMeta), a genome-scale metabolic model of an organism or community that the file does not name: 24 reactions.
The model file names no subsystems; reactions are grouped by the subsystem or pathway that their identifiers have in BiGG, VMH, KEGG or MetaCyc, so a group may be only a fragment of its pathway.

1. CO2 transport via diffusion (extracellular to periplasm)
   CO2 [extracellular space] <-> CO2 [periplasm]
   Genes: none (spontaneous)
   MetaNetX MNXR96810

2. Hydrogen peroxide transport via diffusion (external)
   Hydrogen peroxide [extracellular space] <-> Hydrogen peroxide [periplasm]
   Genes: none (spontaneous)
   MetaNetX MNXR98640

3. H2O transport via diffusion (extracellular to periplasm)
   H2O [extracellular space] <-> H2O [periplasm]
   Genes: none (spontaneous)
   Rhea 29667, 29668; MetaNetX MNXR98641

4. Methanol transport via diffusion (extracellular to periplasm)
   Methanol [extracellular space] <-> Methanol [periplasm]
   Genes: none (spontaneous)
   Rhea 34871, 34872; MetaNetX MNXR101464

5. Ammonia transport via diffusion (extracellular to periplasm)
   Ammonium [extracellular space] <-> Ammonium [periplasm]
   Genes: none (spontaneous)
   Rhea 28747, 28748; MetaNetX MNXR101950

6. Oxygen transport via diffusion (extracellular to periplasm)
   O2 [extracellular space] <-> O2 [periplasm]
   Genes: none (spontaneous)
   MetaNetX MNXR102090

Boundary reactions, extracellular space, both ways: L-alanine-D-glutamate-meso-2,6-diaminoheptanedioate; L-alanine-D-glutamate-meso-2,6-diaminoheptanedioate-D-alanine; N-Acetyl-D-glucosamine 1-phosphate; D-Alanyl-D-alanine; N-Acetyl-D-glucosamine(anhydrous)N-Acetylmuramic acid; Calcium; Cadmium; Co2+; D-Alanine; D-Fructose; Glycine betaine; Glycerol 3-phosphate; Reduced glutathione; Potassium; Nickel; Nitrite; Putrescine; Tetracycline.

Subsystem: Transport, Outer Membrane Porin